One subsystem of 1735.0 (lanl/friendlyNets), a genome-scale metabolic model of Holdemanella biformis: 16 reactions and 15 genes.
The model file names no subsystems; reactions are grouped by the subsystem or pathway that their identifiers have in BiGG, VMH, KEGG or MetaCyc, so a group may be only a fragment of its pathway.

1. ATP:L-aspartate 4-phosphotransferase, EC 2.7.2.4
   ATP + L-Aspartate ⇌ 4-Phospho-L-aspartate + ADP  (cytosol)
   Genes: WP_040465961.1 or WP_270465153.1

2. L-Aspartate-4-semialdehyde:NADP+ oxidoreductase (phosphorylating), EC 1.2.1.11
   NADPH + H+ + 4-Phospho-L-aspartate → NADP + Phosphate + L-Aspartate4-semialdehyde  (cytosol)
   Genes: WP_270464790.1

3. L-Homoserine:NAD+ oxidoreductase, EC 1.1.1.3
   L-Homoserine + NAD ⇌ NADH + H+ + L-Aspartate4-semialdehyde  (cytosol)
   Genes: WP_181990190.1

4. L-Homoserine:NADP+ oxidoreductase, EC 1.1.1.3
   NADP + L-Homoserine ⇌ NADPH + H+ + L-Aspartate4-semialdehyde  (cytosol)
   Genes: WP_181990190.1

5. ATP:(R)-glycerate 3-phosphotransferase, EC 2.7.1.31
   Glycerate + ATP → 3-Phosphoglycerate + ADP + H+  (cytosol)
   Genes: WP_003865610.1

6. 3-Phospho-D-glycerate:NAD+ 2-oxidoreductase, EC 1.1.1.95
   NAD + 3-Phosphoglycerate ⇌ 3-Phosphonooxypyruvate + NADH + H+  (cytosol)
   Genes: WP_003864818.1 or WP_270464369.1

7. 3-Phosphoserine:2-oxoglutarate aminotransferase, EC 2.6.1.52
   phosphoserine + 2-Oxoglutarate ⇌ L-Glutamate + 3-Phosphonooxypyruvate  (cytosol)
   Genes: WP_003864817.1

8. ATP:L-homoserine O-phosphotransferase, EC 2.7.1.39
   ATP + L-Homoserine → O-Phospho-L-homoserine + ADP + H+  (cytosol)
   Genes: WP_270464788.1

9. O-phospho-L-homoserine phosphate-lyase (adding water;L-threonine-forming), EC 4.2.3.1, 4.2.99.2
   H2O + O-Phospho-L-homoserine → Phosphate + L-Threonine  (cytosol)
   Genes: WP_270464789.1

10. L-threonine acetaldehyde-lyase (glycine-forming), EC 4.1.2.5
   L-Threonine ⇌ Glycine + Acetaldehyde  (cytosol)
   Genes: WP_195232321.1

11. L-Allothreonine acetaldehyde-lyase, EC 4.1.2.48, 4.1.2.49, 4.1.2.5
   L-Allothreonine ⇌ Glycine + Acetaldehyde  (cytosol)
   Genes: WP_195232321.1

12. Succinyl-CoA:glycine C-succinyl-transferase(decarboxylating), EC 2.3.1.37
   Glycine + H+ + Succinyl-CoA → CoA + CO2 + 5-Aminolevulinate  (cytosol)

13. choline dehydrogenase, EC 1.1.1.1
   NAD + Choline ⇌ Betaine aldehyde + NADH + H+  (cytosol)
   Genes: WP_118357299.1 or WP_270465121.1 or WP_118320546.1

14. O-phospho-L-serine phosphohydrolase, EC 3.1.3.3
   H2O + phosphoserine → Phosphate + L-Serine  (cytosol)

15. L-serine ammonia-lyase, EC 4.2.1.13, 4.3.1.17, 4.3.1.19
   L-Serine → Pyruvate + NH3  (cytosol)
   Genes: WP_270463669.1 and WP_270463669.1

16. L-serine hydro-lyase (adding homocysteine; L-cystathionine-forming), EC 4.2.1.22
   L-Serine + Homocysteine → H2O + (2R)-2-azaniumyl-4-{[(2R)-2-azaniumyl-2-carboxylatoethyl]sulfanyl}butanoate  (cytosol)

Subsystem: Glycine, serine and threonine metabolism